output_orthofinder_from_CFT073 (PaulineGHG/aucomana): UDP-N-acetyl-D-galactosamine biosynthesis II
Organism: an organism or community that the file does not name
3 reactions and 3 genes.

1. Glucokinase
   D-glucopyranose + ATP → D-glucopyranose 6-phosphate + ADP + H+  (cytosol)
   Genes: LF82_0842

2. Glucose-6-phosphate isomerase
   D-glucopyranose 6-phosphate ⇌ β-D-fructofuranose 6-phosphate  (cytosol)
   Genes: LF82_1629

3. Glucosamine-6-phosphate isomerase
   α-D-glucosamine 6-phosphate + H2O ⇌ β-D-fructofuranose 6-phosphate + ammonium  (cytosol)
   Genes: LF82_1440